A KEGG organism pathway
Organism: Streptococcus suis 98HAH33 (serotype 2) (Prokaryotes > Bacteria > Bacilli > Streptococcus)
The steps and any description are KEGG's general ones. This genome's genes are matched to them by orthology.
Only part of this genome's gene assignments is listed here.

Genes:
* SSU98_0152: GroEL [K04077; EC 5.6.1.7]

This pathway is Integrated stress response (ISR) signaling pathway - Streptococcus suis 98HAH33 (serotype 2).
KEGG pathway ssv04156
Class: Cellular Processes > Cell growth and death
